Folate biosynthesis in Neisseria gonorrhoeae FA 1090
Subsystem of 242231.10 (emmamglass/PATHGENN), a genome-scale metabolic model of Neisseria gonorrhoeae FA 1090. It holds 16 reactions and 14 genes.
The model file names no subsystems; reactions are grouped by the subsystem or pathway that their identifiers have in BiGG, VMH, KEGG or MetaCyc, so a group may be only a fragment of its pathway.
Identifiers like fva:FV113G1_34140 are KEGG genes, often of other species, which seem to stand in for this genome's matching genes.

1. Gtp 8,9-Hydrolase, EC 3.5.4.16
   H2O + GTP => Formamidopyrimidine nucleoside triphosphate + H+  (cytosol)
   Genes: fva:FV113G1_34140 or ngk:NGK_0547

2. Formamidopyrimidine Nucleoside Triphosphate Amidohydrolase, EC 3.5.4.16
   H2O + Formamidopyrimidine nucleoside triphosphate <=> Formate + 2,5-Diaminopyrimidine nucleoside triphosphate + H+  (cytosol)
   Genes: fva:FV113G1_34140 or ngk:NGK_0547

3. 2,5-Diaminopyrimidine Nucleoside Triphosphate Mutase, EC 3.5.4.16
   2,5-Diaminopyrimidine nucleoside triphosphate <=> 2,5-Diamino-6-(5'-triphosphoryl-3',4'-trihydroxy-2'-oxopentyl)- amino-4-oxopyrimidine  (cytosol)
   Genes: fva:FV113G1_34140 or ngk:NGK_0547

4. 2-Amino-4-Hydroxy-6-(Erythro-1,2,3-Trihydroxypropyl) Dihydropteridine Triphosphate Hydrolase, EC 3.5.4.16
   2,5-Diamino-6-(5'-triphosphoryl-3',4'-trihydroxy-2'-oxopentyl)- amino-4-oxopyrimidine => H2O + 7,8-Dihydroneopterin 3'-triphosphate  (cytosol)
   Genes: fva:FV113G1_34140 or ngk:NGK_0547

5. 2-Amino-4-Hydroxy-6-(Erythro-1,2,3-Trihydroxypropyl) Dihydropteridine Triphosphate Phosphohydrolase (Alkaline Optimum), EC 3.1.3.1
   7,8-Dihydroneopterin 3'-triphosphate + 3 H2O => Dihydroneopterin + 3 Phosphate + 2 H+  (cytosol)
   Genes: llm:llmg_1854

6. Dihydroneopterin Aldolase, EC 4.1.2.25
   Dihydroneopterin <=> Glycolaldehyde + 6-hydroxymethyl dihydropterin  (cytosol)
   Genes: ngo:NGO0857

7. 2-Amino-4-hydroxy-6-hydroxymethyl-7,8-dihydropteridine:4-, EC 2.5.1.15
   6-hydroxymethyl dihydropterin + ABEE <=> H2O + Dihydropteroate  (cytosol)
   Genes: ngo:NGO1342

8. 7,8-dihydrofolate synthetase, EC 6.3.2.12, 6.3.2.17
   ATP + L-Glutamate + Dihydropteroate => Dihydrofolate + ADP + Phosphate + H+  (cytosol)
   Genes: ngo:NGO0266 or koa:H3L93_08340

9. 2-amino-4-hydroxy-6-hydroxymethyldihydropteridine diphosphokinase, EC 2.7.6.3
   ATP + 6-hydroxymethyl dihydropterin <=> AMP + 2 H+ + 2-Amino-4-hydroxy-6-hydroxymethyl-7-8-dihydropteridinediphosphate  (cytosol)
   Genes: ngo:NGO0323

10. (2-amino-4-hydroxy-7,8-dihydropteridin-6-yl)methyl-diphosphate:4-aminobenzoate 2-amino-4-hydroxydihydropteridine-6-methenyltransferase, EC 2.5.1.15
   ABEE + 2-Amino-4-hydroxy-6-hydroxymethyl-7-8-dihydropteridinediphosphate => Dihydropteroate + PPi  (cytosol)
   Genes: ngo:NGO1342

11. Dihydroneopterin triphosphate pyrophosphatase, EC 3.6.1.-, 3.6.1.67
   H2O + 7,8-Dihydroneopterin 3'-triphosphate => Dihydroneopterin phosphate + PPi + H+  (cytosol)
   Genes: ngo:NGO0224

12. 2-Amino-4-Hydroxy-6-(Erythro-1,2,3-Trihydroxypropyl) Dihydropteridine Triphosphate Lyase, EC 4.2.3.12
   7,8-Dihydroneopterin 3'-triphosphate <=> Triphosphate + 6-Pyruvoyltetrahydropterin  (cytosol)
   Genes: ngo:NGO0131

13. 7,8-Dihydroneopterin 3'-Triphosphate Acetaldehyde-Lyase (6-Carboxy-5,6,7,8-Tetrahydropterin And Triphosphate-Forming), EC 4.1.2.50
   H2O + 7,8-Dihydroneopterin 3'-triphosphate <=> 2-amino-4-oxo-3,4,5,6,7,8-hexahydropteridine-6-carboxylate + H+ + Acetaldehyde + Triphosphate  (cytosol)
   Genes: ngo:NGO0131

14. 7-carboxy-7-carbaguanine:ammonia ligase (ADP-forming), EC 6.3.4.20
   2-amino-4-oxo-4,7-dihydro-3H-pyrrolo[2,3-d]pyrimidine-5-carboxylate + ATP + NH3 => 7-Cyano-7-deazaguanine + H2O + ADP + Phosphate + H+  (cytosol)
   Genes: ngo:NGO0129

15. Aminodeoxychorismate Synthase, EC 2.6.1.85
   L-Glutamine + Chorismate <=> ADC + L-Glutamate  (cytosol)
   Genes: ngo:NGO2112 or rha:RHA1_ro06665 or ncz:NCTC10294_01743

16. Aminodeoxychorismate Lyase, EC 4.1.3.38
   ADC => Pyruvate + H+ + ABEE  (cytosol)
   Genes: ngo:NGO2112 or ncz:NCTC10294_01743